One subsystem of iNovo_base_2022 (GLBRC/iNovo), a genome-scale metabolic model of an organism or community that the file does not name: 5 reactions and 7 genes.
The model file names no subsystems; reactions are grouped by the subsystem or pathway that their identifiers have in BiGG, VMH, KEGG or MetaCyc, so a group may be only a fragment of its pathway.

- UDP-glucose ⇌ UDP-alpha-D-galactose in the cytosol. UDP-glucose 4-epimerase, encoded by SARO_RS08110 or SARO_RS16630. KEGG R00291.
- UDP-glucose + alpha-D-Galactose 1-phosphate ⇌ alpha-D-Glucose 1-phosphate + UDP-alpha-D-galactose in the cytosol. UDP-glucose:alpha-D-galactose-1-phosphate uridylyltransferase, encoded by SARO_RS02705. KEGG R00955.
- lactose + H2O → D-glucose + galactose in the periplasm. lactose galactohydrolase, encoded by SARO_RS12200 or SARO_RS19220. KEGG R01678.
- galactose ⇌ alpha-d-galactose in the periplasm. galactose 1-epimerase, encoded by SARO_RS04090. KEGG R10619.
- ATP [cytosol] + alpha-d-galactose [periplasm] → ADP [cytosol] + alpha-D-Galactose 1-phosphate [cytosol]. ATP galactose 1-phosphotransferase, encoded by SARO_RS02710. KEGG R01092.

Subsystem: Galactose metabolism